# De Novo Triacylglycerol Biosynthesis TG(20:0/14:0/22:2(13Z,16Z)) (PW170523)

Organism: Rattus norvegicus
Category: Metabolic
Propagated by homology from PW019752

## Summary
A triglyceride (TG, triacylglycerol, TAG, or triacylglyceride) is an ester derived from glycerol and three fatty acids. Triglycerides are the main constituents of body fat in humans and other animals, as well as vegetable fat. They are also present in the blood to enable the bidirectional transference of adipose fat and blood glucose from the liver, and are a major component of human skin oils. (Wikipedia) De novo biosynthesis of triglycerides is also known as the phosphatidic acid pathway, and it is mainly associated with the liver and adipose tissue. All membrane-localized enzymes are coloured dark green in the image. First, dihydroxyacetone phosphate (or glycerone phosphate) from glycolysis is used by the cytosolic enzyme glycerol-3-phosphate dehydrogenase [NAD(+)] to synthesize sn-glycerol 3-phosphate. Second, the mitochondrial outer membrane enzyme glycerol-3-phosphate acyltransferase esterifies an acyl-group to the sn-1 position of sn-glycerol 3-phosphate to form 1-acyl-sn-glycerol 3-phosphate (lysophosphatidic acid or LPA). The next three steps are localized to the endoplasmic reticulum membrane. The enzyme 1-acyl-sn-glycerol-3-phosphate acyltransferase converts LPA into phosphatidic acid (1,2-diacyl-sn-glycerol 3-phosphate) by esterifying an acyl-group to the sn-2 position of the glycerol backbone. Next, magnesium-dependent phosphatidate phosphatase catalyzes the conversion of phosphatidic acid into diacylglycerol. Last, the enzyme diacylglycerol O-acyltransferase synthesizes triacylglycerol from diacylglycerol and a fatty acyl-CoA.

## Reactions among these elements
1. Dihydroxyacetone phosphate + NADH => Glycerol 3-phosphate + NAD; catalysed by Glycerol-3-phosphate dehydrogenase [NAD(+)], cytoplasmic
2. Eicosanoyl-CoA + Glycerol 3-phosphate => Coenzyme A + LysoPA(20:0/0:0); catalysed by Glycerol-3-phosphate acyltransferase (Gpat2)
3. LysoPA(20:0/0:0) + Tetradecanoyl-CoA  => Coenzyme A + PA(20:0/14:0); catalysed by 1-Acyl-sn-glycerol-3-phosphate acyltransferase
4. PA(20:0/14:0) + Water => DG(20:0/14:0/0:0) + Phosphate; catalysed by Phosphatidate phosphatase
5. DG(20:0/14:0/0:0) + Docosadienoyl-CoA => TG(20:0/14:0/22:2(13Z,16Z)) + Coenzyme A; catalysed by Diacylglycerol O-acyltransferase

## Proteins
Glycerol-3-phosphate dehydrogenase [NAD(+)], cytoplasmic (Gpd1, Q5I0F4)

## Metabolites
Coenzyme A; DG(20:0/14:0/0:0); Dihydroxyacetone phosphate; Docosadienoyl-CoA; Eicosanoyl-CoA; Glycerol 3-phosphate; Hydrogen Ion; LysoPA(20:0/0:0); NAD; NADH; PA(20:0/14:0); Phosphate; Tetradecanoyl-CoA ; TG(20:0/14:0/22:2(13Z,16Z)); Water